filtered-Reactions.tbl (DriesClose/Validation-PaRMMoSaHN): cholesterol degradation to androstenedione I (cholesterol oxidase)
Organism: an organism or community that the file does not name
22 reactions and 2 genes.

1. Succinyl-CoA:acetyl-CoA C-acyltransferase, EC 2.3.1.9, 2.3.1.16
   CoA + 3-Oxoadipyl-CoA => Acetyl-CoA + Succinyl-CoA  (cytosol)
   Genes: EABAIN_08110 or EABAIN_09725

2. acetyl-CoA:propanoyl-CoA 2-C-acetyltransferase, EC 2.3.1.9, 2.3.1.16
   Acetyl-CoA + Propionyl-CoA <=> CoA + 2-Methylacetoacetyl-CoA  (cytosol)
   Genes: EABAIN_08110 or EABAIN_09725

3. butanoyl-CoA:acetyl-CoA C-butanoyltransferase, EC 2.3.1.9, 2.3.1.16
   Acetyl-CoA + Butyryl-CoA <=> CoA + 3-Oxohexanoyl-CoA  (cytosol)
   Genes: EABAIN_08110 or EABAIN_09725

4. Octanoyl-CoA:acetyl-CoA C-acyltransferase, EC 2.3.1.9, 2.3.1.16
   Acetyl-CoA + Octanoyl-CoA <=> CoA + 3-Oxodecanoyl-CoA  (cytosol)
   Genes: EABAIN_08110 or EABAIN_09725

5. myristoyl-CoA:acetylCoA C-myristoyltransferase, EC 2.3.1.9, 2.3.1.16
   Acetyl-CoA + Myristoyl-CoA <=> CoA + 3-Oxopalmitoyl-CoA  (cytosol)
   Genes: EABAIN_08110 or EABAIN_09725

6. Decanoyl-CoA:acetyl-CoA C-acyltransferase, EC 2.3.1.9, 2.3.1.16
   Acetyl-CoA + Decanoyl-CoA <=> CoA + 3-Oxododecanoyl-CoA  (cytosol)
   Genes: EABAIN_08110 or EABAIN_09725

7. Hexanoyl-CoA:acetyl-CoA C-acyltransferase, EC 2.3.1.9, 2.3.1.16
   Acetyl-CoA + Hexanoyl-CoA <=> CoA + 3-Oxooctanoyl-CoA  (cytosol)
   Genes: EABAIN_08110 or EABAIN_09725

8. rxn03796, EC 2.3.1.9, 2.3.1.16
   CoA + Benzoyl acetyl-CoA <=> H+ + Acetyl-CoA + Benzoyl-CoA  (cytosol)
   Genes: EABAIN_08110 or EABAIN_09725

9. Acyl-CoA:acetyl-CoA C-acyltransferase, EC 2.3.1.9, 2.3.1.16
   Acetyl-CoA + Acyl-CoA <=> CoA + 3-Oxoacyl-CoA  (cytosol)
   Genes: EABAIN_08110 or EABAIN_09725

10. Lauroyl-CoA:acetyl-CoA C-acyltransferase, EC 2.3.1.9, 2.3.1.16
   Acetyl-CoA + Lauroyl-CoA <=> CoA + 3-Oxotetradecanoyl-CoA  (cytosol)
   Genes: EABAIN_08110 or EABAIN_09725

11. rxn07681, EC 2.3.1.9, 2.3.1.16
   Acetyl-CoA + OPC6-CoA <=> CoA + 3-Oxo-OPC8-CoA  (cytosol)
   Genes: EABAIN_08110 or EABAIN_09725

12. rxn07685, EC 2.3.1.9, 2.3.1.16
   Acetyl-CoA + OPC4-CoA <=> CoA + 3-Oxo-OPC6-CoA  (cytosol)
   Genes: EABAIN_08110 or EABAIN_09725

13. rxn07689, EC 2.3.1.9, 2.3.1.16
   Acetyl-CoA + (+)-7-Isojasmonic acid CoA <=> CoA + 3-Oxo-OPC4-CoA  (cytosol)
   Genes: EABAIN_08110 or EABAIN_09725

14. rxn07727, EC 2.3.1.9, 2.3.1.16
   Acetyl-CoA + (4Z,7Z,10Z,13Z,16Z,19Z)-Docosahexaenoyl-CoA <=> CoA + (6Z,9Z,12Z,15Z,18Z,21Z)-3-Oxotetracosahexa-6,9,12,15,18,21-enoyl-CoA  (cytosol)
   Genes: EABAIN_08110 or EABAIN_09725

15. rxn07743, EC 2.3.1.9, 2.3.1.16
   Acetyl-CoA + (4Z,7Z,10Z,13Z,16Z)-Docosapentaenoyl-CoA <=> CoA + (6Z,9Z,12Z,15Z,18Z)-3-Oxotetracosapenta-6,9,12,15,18-enoyl-CoA  (cytosol)
   Genes: EABAIN_08110 or EABAIN_09725

16. 7-methyl-3-oxo-6-octenoyl-CoA:acetyl-CoA C-acyltransferase, EC 2.3.1.9, 2.3.1.16
   CoA + 7-Methyl-3-oxo-6-octenoyl-CoA <=> Acetyl-CoA + 5-Methylhex-4-enoyl-CoA  (cytosol)
   Genes: EABAIN_08110 or EABAIN_09725

17. 3-methylcrotonyl-CoA:acetyl-CoA C-acyltransferase, EC 2.3.1.9, 2.3.1.16
   CoA + 5-Methyl-3-oxo-4-hexenoyl-CoA <=> H+ + Acetyl-CoA + Dimethylacryloyl-CoA  (cytosol)
   Genes: EABAIN_08110 or EABAIN_09725

18. 3-ketoacyl-CoA thiolase, EC 2.3.1.9, 2.3.1.16
   CoA + 3-Oxostearoyl-CoA => H+ + Acetyl-CoA + Palmitoyl-CoA  (cytosol)
   Genes: EABAIN_08110 or EABAIN_09725

19. 3alpha,7alpha,12alpha-trihydroxy-5beta-cholanoyl-CoA:propanoyl-CoA C-acyltransferase, EC 2.3.1.176, 2.3.1.154
   Propionyl-CoA + Choloyl-CoA <=> CoA + 3alpha,7alpha,12alpha-Trihydroxy-5beta-24-oxocholestanoyl-CoA  (cytosol)
   Genes: EABAIN_08110 or EABAIN_09725

20. acetyl-CoA C-acyltransferase, putative / 3-ketoacyl-CoA thiolase, putative, EC 2.3.1.9, 2.3.1.16
   CoA + 3alpha,7alpha-Dihydroxy-5beta-24-oxocholestanoyl-CoA => Propionyl-CoA + Chenodeoxyglycocholoyl-CoA  (cytosol)
   Genes: EABAIN_08110 or EABAIN_09725

21. 4,8,12-Trimethyltridecanoyl-CoA:propanoyl-CoA C2-4,8,12-trimethyltridecanoyltransferase, EC 2.3.1.176, 2.3.1.154
   Propionyl-CoA + 4,8,12-Trimethyltridecanoyl-CoA <=> CoA + 3-Oxopristanoyl-CoA  (cytosol)
   Genes: EABAIN_08110 or EABAIN_09725

22. Propanoyl-CoA:acetyl-CoA C-acyltransferase, EC 2.3.1.176, 2.3.1.154
   Propionyl-CoA + Chenodeoxycholoyl-CoA <=> CoA + 3alpha,7alpha-Dihydroxy-5beta-24-oxocholestanoyl-CoA  (cytosol)
   Genes: EABAIN_08110 or EABAIN_09725

Genes: EABAIN_08110, EABAIN_09725